Butanoate metabolism in Rickettsia prowazekii str. RpGvF24
Subsystem of Path2Models BMID000000140809, a genome-scale metabolic model of Rickettsia prowazekii str. RpGvF24. It holds 10 reactions and 14 genes.
The model assigns no subsystems; reactions are grouped by the KEGG pathway of their KEGG reaction, so a group may be only a fragment of its pathway. Arrows are two-way because the pipeline did not curate directions.

1. (S)-3-Hydroxybutanoyl-CoA:NAD+ oxidoreductase (MNXR2899_i), EC 1.1.1.157, 1.1.1.211, 1.1.1.35
   H(+) + NADH(2-) + acetoacetyl-CoA(4-) <=> (S)-3-hydroxybutanoyl-CoA(4-) + NAD(+)  (intracellular)
   Genes: MA7_02675

2. (S)-3-Hydroxybutanoyl-CoA hydro-lyase (MNXR1863_i), EC 4.2.1.-, 4.2.1.116, 4.2.1.17, 4.2.1.55
   H2O + crotonoyl-CoA(4-) <=> (S)-3-hydroxybutanoyl-CoA(4-)  (intracellular)
   Genes: MA7_02675

3. (S)-3-Hydroxybutanoyl-CoA 3-epimerase (MNXR6494_i), EC 5.1.2.3
   (R)-3-hydroxybutanoyl-CoA(4-) <=> (S)-3-hydroxybutanoyl-CoA(4-)  (intracellular)
   Genes: MA7_02675

4. (S)-3-Hydroxybutanoyl-CoA:NADP+ oxidoreductase (MNXR5688_i), EC 1.1.1.157, 1.1.1.35
   H(+) + acetoacetyl-CoA(4-) + NADPH <=> (S)-3-hydroxybutanoyl-CoA(4-) + NADP(+)  (intracellular)
   Genes: MA7_02675

5. (R)-3-Hydroxybutanoyl-CoA:NADP+ oxidoreductase (MNXR11014_i), EC 1.1.1.36
   H(+) + acetoacetyl-CoA(4-) + NADPH <=> (R)-3-hydroxybutanoyl-CoA(4-) + NADP(+)  (intracellular)
   Genes: MA7_00160

6. R04254 (MNXR36007_i), EC 2.3.1.-
   CoA + poly(3-hydroxybutyrate) <=> (R)-3-hydroxybutanoyl-CoA(4-)  (intracellular)
   Genes: MA7_03565 or MA7_03965

7. Acetyl-CoA:acetyl-CoA C-acetyltransferase (MNXR341_i), EC 2.3.1.16, 2.3.1.9
   CoA + acetoacetyl-CoA(4-) <=> 2 acetyl-CoA(4-)  (intracellular)
   Genes: MA7_03560

8. Acetyl-CoA:formate C-acetyltransferase (MNXR4175_i), EC 1.97.1.4, 2.3.1.54
   CoA + pyruvate <=> acetyl-CoA(4-) + formate  (intracellular)
   Genes: MA7_01270 or MA7_01275 or MA7_02230 or MA7_02535 or MA7_03895

9. pyruvate:ferredoxin 2-oxidoreductase (CoA-acetylating) (MNXR56605_i), EC 1.2.7.-, 1.2.7.1
   H(+) + CO(2) + reduced ferredoxin + acetyl-CoA(4-) <=> CoA + oxidized ferredoxin + pyruvate  (intracellular)
   Genes: MA7_01270 or MA7_01275 or MA7_02230 or MA7_02535 or MA7_03895

10. Succinate:ubiquinone oxidoreductase (MNXR35686_i), EC 1.3.5.1
   succinate(2-) + Ubiquinone <=> Ubiquinol + fumarate(2-)  (intracellular)
   Genes: MA7_00205 or MA7_00610 or MA7_00615 or MA7_00620

Genes: MA7_02675, MA7_03560, MA7_00160, MA7_03565, MA7_03965, MA7_01270, MA7_01275, MA7_02230, MA7_02535, MA7_03895, MA7_00205, MA7_00610, MA7_00615, MA7_00620